AGORA 1.03 Lactobacillus casei ATCC 334: Exchange/demand reaction
Organism: Lactobacillus casei ATCC 334
146 reactions and 119 genes.

reaction | equation | compartment | EC | gene rule | PMID
Demand for ATP, Cytosolic | ATP + H2O => ADP + H+ + phosphate | cytosol | - | - | -
DNA replication | => DNA replication | cytosol | - | (321967.8.peg.1013 and 321967.8.peg.1014 and 321967.8.peg.127 and 321967.8.peg.1284 and 321967.8.peg.1320 and 321967.8.peg.1327 and 321967.8.peg.1328 and 321967.8.peg.1338 and 321967.8.peg.1358 and 321967.8.peg.1365 and 321967.8.peg.1366 and 321967.8.peg.1465 and 321967.8.peg.1543 and 321967.8.peg.1572 and 321967.8.peg.1593 and 321967.8.peg.1672 and 321967.8.peg.1908 and 321967.8.peg.2203 and 321967.8.peg.2209 and 321967.8.peg.30 and 321967.8.peg.31 and 321967.8.peg.34 and 321967.8.peg.35 and 321967.8.peg.37 and 321967.8.peg.39 and 321967.8.peg.512) or (321967.8.peg.1013 and 321967.8.peg.1014 and 321967.8.peg.127 and 321967.8.peg.1284 and 321967.8.peg.1320 and 321967.8.peg.1327 and 321967.8.peg.1328 and 321967.8.peg.1338 and 321967.8.peg.1358 and 321967.8.peg.1365 and 321967.8.peg.1366 and 321967.8.peg.1465 and 321967.8.peg.1572 and 321967.8.peg.1593 and 321967.8.peg.1672 and 321967.8.peg.2203 and 321967.8.peg.2209 and 321967.8.peg.30 and 321967.8.peg.31 and 321967.8.peg.34 and 321967.8.peg.35 and 321967.8.peg.37) or (321967.8.peg.1013 and 321967.8.peg.1014 and 321967.8.peg.127 and 321967.8.peg.1284 and 321967.8.peg.1320 and 321967.8.peg.1327 and 321967.8.peg.1328 and 321967.8.peg.1338 and 321967.8.peg.1358 and 321967.8.peg.1365 and 321967.8.peg.1366 and 321967.8.peg.1465 and 321967.8.peg.1572 and 321967.8.peg.1593 and 321967.8.peg.2203 and 321967.8.peg.2209 and 321967.8.peg.30 and 321967.8.peg.31 and 321967.8.peg.34 and 321967.8.peg.35 and 321967.8.peg.37 and 321967.8.peg.512) or (321967.8.peg.1013 and 321967.8.peg.1014 and 321967.8.peg.127 and 321967.8.peg.1284 and 321967.8.peg.1327 and 321967.8.peg.1328 and 321967.8.peg.1338 and 321967.8.peg.1358 and 321967.8.peg.1365 and 321967.8.peg.1366 and 321967.8.peg.1465 and 321967.8.peg.1543 and 321967.8.peg.1572 and 321967.8.peg.1593 and 321967.8.peg.1672 and 321967.8.peg.2203 and 321967.8.peg.2209 and 321967.8.peg.30 and 321967.8.peg.31 and 321967.8.peg.34 and 321967.8.peg.35 and 321967.8.peg.37) or (321967.8.peg.1013 and 321967.8.peg.1014 and 321967.8.peg.127 and 321967.8.peg.1284 and 321967.8.peg.1327 and 321967.8.peg.1328 and 321967.8.peg.1338 and 321967.8.peg.1358 and 321967.8.peg.1365 and 321967.8.peg.1366 and 321967.8.peg.1465 and 321967.8.peg.1543 and 321967.8.peg.1572 and 321967.8.peg.1593 and 321967.8.peg.1908 and 321967.8.peg.2203 and 321967.8.peg.2209 and 321967.8.peg.30 and 321967.8.peg.31 and 321967.8.peg.34 and 321967.8.peg.35 and 321967.8.peg.37) or (321967.8.peg.1013 and 321967.8.peg.1014 and 321967.8.peg.127 and 321967.8.peg.1284 and 321967.8.peg.1327 and 321967.8.peg.1328 and 321967.8.peg.1338 and 321967.8.peg.1358 and 321967.8.peg.1365 and 321967.8.peg.1366 and 321967.8.peg.1465 and 321967.8.peg.1543 and 321967.8.peg.1572 and 321967.8.peg.1593 and 321967.8.peg.2203 and 321967.8.peg.2209 and 321967.8.peg.30 and 321967.8.peg.31 and 321967.8.peg.34 and 321967.8.peg.35 and 321967.8.peg.37 and 321967.8.peg.512) | -
Protein biosynthesis | => Protein biosynthesis | cytosol | - | (321967.8.peg.1016 and 321967.8.peg.1017 and 321967.8.peg.1018 and 321967.8.peg.1201 and 321967.8.peg.1207 and 321967.8.peg.1237 and 321967.8.peg.126 and 321967.8.peg.1285 and 321967.8.peg.1286 and 321967.8.peg.1315 and 321967.8.peg.1447 and 321967.8.peg.1466 and 321967.8.peg.1467 and 321967.8.peg.1485 and 321967.8.peg.1490 and 321967.8.peg.1491 and 321967.8.peg.1544 and 321967.8.peg.1551 and 321967.8.peg.1563 and 321967.8.peg.1567 and 321967.8.peg.1585 and 321967.8.peg.1592 and 321967.8.peg.1612 and 321967.8.peg.1614 and 321967.8.peg.1639 and 321967.8.peg.1640 and 321967.8.peg.1665 and 321967.8.peg.1666 and 321967.8.peg.1671 and 321967.8.peg.1697 and 321967.8.peg.1795 and 321967.8.peg.1807 and 321967.8.peg.1978 and 321967.8.peg.2218 and 321967.8.peg.2219 and 321967.8.peg.2225 and 321967.8.peg.2239 and 321967.8.peg.2256 and 321967.8.peg.2260 and 321967.8.peg.2363 and 321967.8.peg.2398 and 321967.8.peg.2399 and 321967.8.peg.2413 and 321967.8.peg.2415 and 321967.8.peg.2416 and 321967.8.peg.2417 and 321967.8.peg.2421 and 321967.8.peg.2422 and 321967.8.peg.2423 and 321967.8.peg.2424 and 321967.8.peg.2425 and 321967.8.peg.2426 and 321967.8.peg.2427 and 321967.8.peg.2428 and 321967.8.peg.2429 and 321967.8.peg.2430 and 321967.8.peg.2431 and 321967.8.peg.2432 and 321967.8.peg.2433 and 321967.8.peg.2434 and 321967.8.peg.2435 and 321967.8.peg.2436 and 321967.8.peg.2437 and 321967.8.peg.2438 and 321967.8.peg.2439 and 321967.8.peg.2440 and 321967.8.peg.2441 and 321967.8.peg.2446 and 321967.8.peg.2447 and 321967.8.peg.2457 and 321967.8.peg.2466 and 321967.8.peg.2493 and 321967.8.peg.2528 and 321967.8.peg.2550 and 321967.8.peg.2839 and 321967.8.peg.38 and 321967.8.peg.40 and 321967.8.peg.777 and 321967.8.peg.843 and 321967.8.peg.868) or (321967.8.peg.1016 and 321967.8.peg.1017 and 321967.8.peg.1018 and 321967.8.peg.1201 and 321967.8.peg.1207 and 321967.8.peg.1237 and 321967.8.peg.126 and 321967.8.peg.1285 and 321967.8.peg.1286 and 321967.8.peg.1315 and 321967.8.peg.1447 and 321967.8.peg.1466 and 321967.8.peg.1467 and 321967.8.peg.1485 and 321967.8.peg.1490 and 321967.8.peg.1491 and 321967.8.peg.1544 and 321967.8.peg.1551 and 321967.8.peg.1563 and 321967.8.peg.1567 and 321967.8.peg.1585 and 321967.8.peg.1592 and 321967.8.peg.1612 and 321967.8.peg.1614 and 321967.8.peg.1639 and 321967.8.peg.1640 and 321967.8.peg.1665 and 321967.8.peg.1666 and 321967.8.peg.1671 and 321967.8.peg.1697 and 321967.8.peg.1795 and 321967.8.peg.1807 and 321967.8.peg.1978 and 321967.8.peg.2218 and 321967.8.peg.2219 and 321967.8.peg.2225 and 321967.8.peg.2256 and 321967.8.peg.2260 and 321967.8.peg.2398 and 321967.8.peg.2399 and 321967.8.peg.2413 and 321967.8.peg.2415 and 321967.8.peg.2416 and 321967.8.peg.2417 and 321967.8.peg.2421 and 321967.8.peg.2422 and 321967.8.peg.2423 and 321967.8.peg.2424 and 321967.8.peg.2425 and 321967.8.peg.2426 and 321967.8.peg.2427 and 321967.8.peg.2428 and 321967.8.peg.2429 and 321967.8.peg.2430 and 321967.8.peg.2431 and 321967.8.peg.2432 and 321967.8.peg.2433 and 321967.8.peg.2434 and 321967.8.peg.2435 and 321967.8.peg.2436 and 321967.8.peg.2437 and 321967.8.peg.2438 and 321967.8.peg.2439 and 321967.8.peg.2440 and 321967.8.peg.2441 and 321967.8.peg.2446 and 321967.8.peg.2447 and 321967.8.peg.2457 and 321967.8.peg.2466 and 321967.8.peg.2493 and 321967.8.peg.2528 and 321967.8.peg.2550 and 321967.8.peg.2839 and 321967.8.peg.38 and 321967.8.peg.40 and 321967.8.peg.777 and 321967.8.peg.843) | -
RNA transcription | => RNA transcription | cytosol | - | 321967.8.peg.1249 and 321967.8.peg.1341 and 321967.8.peg.1464 and 321967.8.peg.1541 and 321967.8.peg.1564 and 321967.8.peg.1573 and 321967.8.peg.2414 and 321967.8.peg.2453 and 321967.8.peg.2454 and 321967.8.peg.2737 and 321967.8.peg.2738 and 321967.8.peg.2838 and 321967.8.peg.873 | -
Boundary reactions, cytosol, leaves the system: 5-deoxyribose; Hydroquinone.
Boundary reactions, cytosol, both ways: 4,5-dihydroxy-2,3-pentanedione; Produced biomass.
Boundary reactions, extracellular space, both ways: 4-Aminobutanoate; L-cysteate(1-); acetate; acetaldehyde; D-alanine; L-alanine; L-alanyl-L-aspartate; L-alanyl-L-glutamine; L-alanyl-L-glutamate; L-alanylglycine; L-alanyl-L-histidine; L-alanyl-L-leucine; L-alanyl-L-threonine; L-arabinose; Arbutin; L-argininium(1+); Arsenobetaine; L-asparagine; L-aspartate(1-); butanesulfonate; calcium(2+); Cadmium; cellobiose; L-cysteinylglycine; Choline; Choline sulfate; cholesterol; Citrate; Chloride; carbon dioxide; Co2+; Coprostanol; L-Carnitine; crotonobetaine; Cu2+; L-cysteine; Dextrin; 2-deoxy-D-ribose; ethanesulfonate; ethanol; Fe2+; Fe3+; Folate; Formate; D-Fructose; D-Galactose; galactitol; gamma-butyrobetaine; D-glucose; D-gluconate; L-glutamine; L-glutamate(1-); Glycine; Glycyl-L-asparagine; Glycyl-L-aspartate; glycine betaine; Glycerol; Glycerol 3-phosphate; Gly-Cys; Glycyl-L-glutamine; Glycyl-L-glutamate; Glycylleucine; Glycyl-L-methionine; Glycylphenylalanine; Glycylproline; Glycyl-L-tyrosine; proton; Water; hexanesulfonate; Hg2+; L-histidine; L-isoleucine; Indole; myo-inositol; Isethionic acid; potassium; Kestose (2 fru, 1 glc inulin-type fructo-oligosaccharide); Kestopentaose (4 fru, 1 glc inulin-type fructo-oligosaccharide); Kestotetraose (3 fru, 1 glc inulin-type fructo-oligosaccharide); (R)-lactate; (S)-lactate; Lactose; L-leucine; L-lysinium(1+); (S)-malate(2-); Maltose; Maltohexaose; maltotriose; D-Mannose; mannotriose (beta-1,4); Melibiose; D-Methionine; L-methionine; L-methionyl-L-alanine; L-methionine-R-sulfoxide; L-Methionine Sulfoxide; magnesium; Mn2+; D-Mannitol; 3-(n-Morpholino)Propanesulfonic Acid; methanesulfonate; Sodium; Nicotinate; Ammonium; NMN; Nitrate; O2; Lead; L-phenylalanine; hydrogenphosphate; (R)-Pantothenate; L-proline; Putrescine; Pyridoxal; D-ribose; Riboflavin; Salicin; D-glucitol; D-serine; L-serine; sulfate; Spermidine; Stachyose; Succinate; Sucrose; sulfoacetate; Taurine; Thiamin; L-threonine; Trehalose; L-tryptophan; L-tyrosine; uracil; Urea; L-valine; Xanthine; aldehydo-D-xylose; Zinc.